1358410.3 (emmamglass/PATHGENN): Exchange and demand reactions
Organism: Campylobacter coli 15-537360
46 reactions.

Boundary reactions, extracellular, both ways: Na+; L-Histidine; PAN; L-Threonine; L-Tryptophan; Folate; L-Tyrosine; Cytosine; Fe2+; HYXN; Pyridoxol; L-Cysteine; Nicotinamide; Co2+; H2O; Ca2+; Mn2+; L-Arginine; Riboflavin; BIOT; L-Lysine; K+; Cl-; L-Isoleucine; L-Methionine; L-Alanine; Phosphate; L-Leucine; L-Valine; Mg; L-Asparagine; L-Aspartate; L-Glutamine; L-Glutamate; Glycine; L-Phenylalanine; L-Proline; L-Serine; D-Glucose.

Boundary reactions, cytosol, both ways: Tetrathionate; Oxalosuccinate; Oxaloacetate; 2-Oxoglutarate; N2; Sulfate.

Boundary reactions, cytosol, leaves the system: Biomass.